Cardiolipin Biosynthesis CL(22:6(4Z,7Z,10Z,13Z,16Z,19Z)/18:2(9Z,12Z)/20:4(5Z,8Z,11Z,14Z)/20:2(11Z,14Z)) (SMP0325790)

Organism: Mus musculus
Category: Metabolite Pathway / Metabolic

Summary:
Cardiolipin (CL) is an important component of the inner mitochondrial membrane where it constitutes about 20% of the total lipid composition. It is essential for the optimal function of numerous enzymes that are involved in mitochondrial energy metabolism (Wikipedia). Cardiolipin biosynthesis occurs mainly in the mitochondria, but there also exists an alternative synthesis route for CDP-diacylglycerol that takes place in the endoplasmic reticulum. This second route may supplement this pathway. All membrane-localized enzymes are coloured dark green in the image. First, dihydroxyacetone phosphate (or glycerone phosphate) from glycolysis is used by the cytosolic enzyme glycerol-3-phosphate dehydrogenase [NAD(+)] to synthesize sn-glycerol 3-phosphate. Second, the mitochondrial outer membrane enzyme glycerol-3-phosphate acyltransferase esterifies an acyl-group to the sn-1 position of sn-glycerol 3-phosphate to form 1-acyl-sn-glycerol 3-phosphate (lysophosphatidic acid or LPA). Third, the enzyme 1-acyl-sn-glycerol-3-phosphate acyltransferase converts LPA into phosphatidic acid (PA or 1,2-diacyl-sn-glycerol 3-phosphate) by esterifying an acyl-group to the sn-2 position of the glycerol backbone. PA is then transferred to the inner mitochondrial membrane to continue cardiolipin synthesis. Fourth, magnesium-dependent phosphatidate cytidylyltransferase catalyzes the conversion of PA into CDP-diacylglycerol. Fifth, CDP-diacylglycerol--glycerol-3-phosphate 3-phosphatidyltransferase synthesizes phosphatidylglycerophosphate (PGP). Sixth, phosphatidylglycerophosphatase and protein-tyrosine phosphatase dephosphorylates PGP to form phosphatidylglycerol (PG). Last, cardiolipin synthase catalyzes the synthesis of cardiolipin by transferring a phosphatidyl group from a second CDP-diacylglycerol to PG. It requires a divalent metal cation cofactor.

References:
PMID 3027100, PMID 3755721, PMID 3015943, PMID 1721057, PMID 16682971, PMID 16141072